L-phenylalanine degradation VI (Stickland reaction) in an organism or community that the file does not name
Subsystem of L_lactis_NZ9000 (DriesClose/Validation-PaRMMoSaHN), a genome-scale metabolic model of an organism or community that the file does not name. It holds 3 reactions and 3 genes.

reaction | equation | compartment | EC | gene rule | PMID
L-Tryptophan:2-oxoglutarate aminotransferase | 2-Oxoglutarate + L-Tryptophan <-> L-Glutamate + Indolepyruvate | cytosol | 2.6.1.1, 2.6.1.57, 2.6.1.27 | KDHFCO_00365 or KDHFCO_00920 or KDHFCO_10455 | -
L-Phenylalanine:2-oxoglutarate aminotransferase | 2-Oxoglutarate + L-Phenylalanine <-> L-Glutamate + Phenylpyruvate | cytosol | 2.6.1.1, 2.6.1.57, 2.6.1.27 | KDHFCO_00365 or KDHFCO_00920 or KDHFCO_10455 | -
5-Hydroxy-L-tryptophan:2-oxoglutarate aminotransferase | 2-Oxoglutarate + 5-Hydroxy-L-tryptophan <-> L-Glutamate + 5-Hydroxyindolepyruvate | cytosol | 2.6.1.1, 2.6.1.57, 2.6.1.27 | KDHFCO_00365 or KDHFCO_00920 or KDHFCO_10455 | -